Cardiolipin Biosynthesis CL(i-12:0/i-17:0/i-13:0/a-25:0)[rac] (SMP0456080)

Organism: Homo sapiens
Category: Metabolite Pathway / Metabolic

Summary
Cardiolipin (CL) is an important component of the inner mitochondrial membrane where it constitutes about 20% of the total lipid composition. It is essential for the optimal function of numerous enzymes that are involved in mitochondrial energy metabolism (Wikipedia). Cardiolipin biosynthesis occurs mainly in the mitochondria, but there also exists an alternative synthesis route for CDP-diacylglycerol that takes place in the endoplasmic reticulum. This second route may supplement this pathway. All membrane-localized enzymes are coloured dark green in the image. First, dihydroxyacetone phosphate (or glycerone phosphate) from glycolysis is used by the cytosolic enzyme glycerol-3-phosphate dehydrogenase [NAD(+)] to synthesize sn-glycerol 3-phosphate. Second, the mitochondrial outer membrane enzyme glycerol-3-phosphate acyltransferase esterifies an acyl-group to the sn-1 position of sn-glycerol 3-phosphate to form 1-acyl-sn-glycerol 3-phosphate (lysophosphatidic acid or LPA). Third, the enzyme 1-acyl-sn-glycerol-3-phosphate acyltransferase converts LPA into phosphatidic acid (PA or 1,2-diacyl-sn-glycerol 3-phosphate) by esterifying an acyl-group to the sn-2 position of the glycerol backbone. PA is then transferred to the inner mitochondrial membrane to continue cardiolipin synthesis. Fourth, magnesium-dependent phosphatidate cytidylyltransferase catalyzes the conversion of PA into CDP-diacylglycerol. Fifth, CDP-diacylglycerol--glycerol-3-phosphate 3-phosphatidyltransferase synthesizes phosphatidylglycerophosphate (PGP). Sixth, phosphatidylglycerophosphatase and protein-tyrosine phosphatase dephosphorylates PGP to form phosphatidylglycerol (PG). Last, cardiolipin synthase catalyzes the synthesis of cardiolipin by transferring a phosphatidyl group from a second CDP-diacylglycerol to PG. It requires a divalent metal cation cofactor.

Proteins
Glycerol-3-phosphate dehydrogenase [NAD(+)], cytoplasmic (GPD1, P21695); 1-Acyl-sn-glycerol-3-phosphate acyltransferase epsilon (AGPAT5, Q9NUQ2); Phosphatidate cytidylyltransferase 2 (CDS2, O95674); CDP-diacylglycerol--glycerol-3-phosphate 3-phosphatidyltransferase, mitochondrial (PGS1, Q32NB8); Phosphatidylglycerophosphatase and protein-tyrosine phosphatase 1 (PTPMT1, Q8WUK0); Cardiolipin synthase (CRLS1, Q9UJA2); Glycerol-3-phosphate acyltransferase

Genes in the diagram
GPAM

Metabolites
CDP-DG(i-12:0/i-17:0); CDP-DG(i-13:0/a-25:0); Coenzyme A; Cytidine monophosphate; Cytidine triphosphate; Dihydroxyacetone phosphate; Glycerol 3-phosphate; Hydrogen Ion; Isododecanoyl-CoA; Isoheptadecanoyl-CoA; LysoPA(i-12:0/0:0); NAD; NADH; PA(i-12:0/i-17:0); PG(16:0/16:0); PGP(i-12:0/i-17:0); Phosphate; Pyrophosphate; Water

Reactions among these elements
1. Dihydroxyacetone phosphate + NADH => Glycerol 3-phosphate + NAD; catalysed by Glycerol-3-phosphate dehydrogenase [NAD(+)], cytoplasmic (GPD1)
2. Isododecanoyl-CoA + Glycerol 3-phosphate => Coenzyme A + LysoPA(i-12:0/0:0); catalysed by Glycerol-3-phosphate acyltransferase (GPAM)
3. LysoPA(i-12:0/0:0) + Isoheptadecanoyl-CoA => PA(i-12:0/i-17:0) + Coenzyme A; catalysed by 1-Acyl-sn-glycerol-3-phosphate acyltransferase epsilon (AGPAT5)
4. Cytidine triphosphate + PA(i-12:0/i-17:0) => Pyrophosphate + CDP-DG(i-12:0/i-17:0); catalysed by Phosphatidate cytidylyltransferase 2 (CDS2)
5. CDP-DG(i-12:0/i-17:0) + Glycerol 3-phosphate => PGP(i-12:0/i-17:0) + Cytidine monophosphate; catalysed by CDP-diacylglycerol--glycerol-3-phosphate 3-phosphatidyltransferase, mitochondrial (PGS1)

References
PMID 16678169, PMID 21173190, PMID 22409430, PMID 16460752, PMID 24549054, PMID 7772607, PMID 14702039, PMID 17974005